Pathway: Microbial metabolism in diverse environments - Borreliella garinii SZ
KEGG pathway bgs01120
Organism: Borreliella garinii SZ (Prokaryotes > Bacteria > Spirochaetota > Borreliella)
Projected from a reference pathway through KEGG orthologs, so not all of it need apply to this organism.
Class: Pathway map

## Pentose phosphate pathway, oxidative phase, glucose-6P => ribulose-5P (module M00006, complete in this genome)
(1) beta-D-Glucose 6-phosphate <=> D-Glucono-1,5-lactone 6-phosphate. beta-D-Glucose 6-phosphate + NADP+ <=> D-Glucono-1,5-lactone 6-phosphate + NADPH + H+ (R02736, EC 1.1.1.363, 1.1.1.49). Catalysed by glucose-6-phosphate 1-dehydrogenase: X921_01060. Alternatively: beta-D-Glucose 6-phosphate + NAD+ <=> D-Glucono-1,5-lactone 6-phosphate + NADH + H+ (R10907, EC 1.1.1.363). Catalysed by glucose-6-phosphate 1-dehydrogenase: X921_01060.
(2) D-Glucono-1,5-lactone 6-phosphate <=> 6-Phospho-D-gluconate. D-Glucono-1,5-lactone 6-phosphate + H2O <=> 6-Phospho-D-gluconate (R02035, EC 3.1.1.31). Catalysed by 6-phosphogluconolactonase: X921_03200.
(3) 6-Phospho-D-gluconate <=> D-Ribulose 5-phosphate. 6-Phospho-D-gluconate + NADP+ <=> D-Ribulose 5-phosphate + CO2 + NADPH + H+ (R01528, EC 1.1.1.44). Catalysed by 6-phosphogluconate dehydrogenase: X921_01475. Alternatively: 6-Phospho-D-gluconate + NAD+ <=> D-Ribulose 5-phosphate + CO2 + NADH + H+ (R10221, EC 1.1.1.343). Catalysed by 6-phosphogluconate dehydrogenase: X921_01475.

## Phosphate acetyltransferase-acetate kinase pathway, acetyl-CoA => acetate (module M00579, complete in this genome)
(1) Acetyl-CoA <=> Acetyl phosphate. Acetyl-CoA + Orthophosphate <=> CoA + Acetyl phosphate (R00230, EC 2.3.1.8). Catalysed by phosphate acetyltransferase: X921_01330.
(2) Acetyl phosphate <=> Acetate. ATP + Acetate <=> ADP + Acetyl phosphate (R00315, EC 2.7.2.1). Catalysed by acetate kinase: X921_01140.

## Pentose phosphate pathway (Pentose phosphate cycle) (module M00004, partly present)
(1) beta-D-Glucose 6-phosphate <=> D-Glucono-1,5-lactone 6-phosphate. Reaction R02736 (X921_01060), as in step 1 of module M00006. Alternatively: Reaction R10907 (X921_01060), as in step 1 of module M00006.
(2) D-Glucono-1,5-lactone 6-phosphate <=> 6-Phospho-D-gluconate. Reaction R02035 (X921_03200), as in step 2 of module M00006.
(3) 6-Phospho-D-gluconate <=> D-Ribulose 5-phosphate. Reaction R01528 (X921_01475), as in step 3 of module M00006. Alternatively: Reaction R10221 (X921_01475), as in step 3 of module M00006.
(4) D-Ribulose 5-phosphate <=> D-Xylulose 5-phosphate. Reaction R01529. No gene is listed for this step.
(5) From the product of step 3: D-Ribulose 5-phosphate <=> D-Ribose 5-phosphate. D-Ribose 5-phosphate <=> D-Ribulose 5-phosphate (R01056, EC 5.3.1.6). Catalysed by ribose 5-phosphate isomerase A: X921_00950.
(6) D-Ribose 5-phosphate + D-Xylulose 5-phosphate <=> Sedoheptulose 7-phosphate + D-Glyceraldehyde 3-phosphate. Reaction R01641. No gene is listed for this step.
(7) Sedoheptulose 7-phosphate + D-Glyceraldehyde 3-phosphate <=> D-Erythrose 4-phosphate + D-Fructose 6-phosphate. Reaction R08575. No gene is listed for this step.
(8) D-Erythrose 4-phosphate + D-Xylulose 5-phosphate <=> D-Fructose 6-phosphate + D-Glyceraldehyde 3-phosphate. Reaction R01067. No gene is listed for this step.
(9) D-Fructose 6-phosphate <=> alpha-D-Glucose 6-phosphate. alpha-D-Glucose 6-phosphate <=> D-Fructose 6-phosphate (R13199, EC 5.3.1.9). Catalysed by glucose-6-phosphate isomerase: pgi (X921_00585).
(10) alpha-D-Glucose 6-phosphate <=> beta-D-Glucose 6-phosphate (R02739, EC 5.3.1.9). Catalysed by glucose-6-phosphate isomerase: pgi.

## Formaldehyde assimilation, ribulose monophosphate pathway (module M00345, partly present)
(1) D-Ribulose 5-phosphate + Formaldehyde <=> D-arabino-Hex-3-ulose 6-phosphate. Reaction R05338. No gene is listed for this step.
(2) D-arabino-Hex-3-ulose 6-phosphate <=> D-Fructose 6-phosphate. Reaction R05339. No gene is listed for this step.
(3) D-Fructose 6-phosphate <=> D-Fructose 1,6-bisphosphate. ATP + D-Fructose 6-phosphate <=> ADP + D-Fructose 1,6-bisphosphate (R00756, EC 2.7.1.11). Catalysed by 6-phosphofructokinase 1: X921_00600.
(4) D-Fructose 1,6-bisphosphate <=> D-Glyceraldehyde 3-phosphate. D-Fructose 1,6-bisphosphate <=> Glycerone phosphate + D-Glyceraldehyde 3-phosphate (R01068, EC 4.1.2.13). Catalysed by fructose-bisphosphate aldolase, class II: X921_02050.

## Further reactions
* Acetoacetyl-CoA <=> Acetyl-CoA. 2 Acetyl-CoA <=> CoA + Acetoacetyl-CoA (R00238, EC 2.3.1.9). Catalysed by acetyl-CoA C-acetyltransferase: X921_03775.
* 3-Phospho-D-glycerate <=> 3-Phospho-D-glyceroyl phosphate. ATP + 3-Phospho-D-glycerate <=> ADP + 3-Phospho-D-glyceroyl phosphate (R01512, EC 2.7.2.3). Catalysed by phosphoglycerate kinase: pgk (X921_04035).
* 3-Phospho-D-glyceroyl phosphate <=> D-Glyceraldehyde 3-phosphate. D-Glyceraldehyde 3-phosphate + Orthophosphate + NAD+ <=> 3-Phospho-D-glyceroyl phosphate + NADH + H+ (R01061, EC 1.2.1.12). Catalysed by glyceraldehyde 3-phosphate dehydrogenase (phosphorylating): X921_04030.
* D-Glyceraldehyde 3-phosphate <=> Glycerone phosphate (R01015, EC 5.3.1.1). Catalysed by triosephosphate isomerase (TIM): tpiA (X921_04040).
* D-Erythrose 4-phosphate + Glycerone phosphate <=> Sedoheptulose 1,7-bisphosphate. Sedoheptulose 1,7-bisphosphate <=> Glycerone phosphate + D-Erythrose 4-phosphate (R01829, EC 4.1.2.13). Catalysed by fructose-bisphosphate aldolase, class II: X921_02050.
* Glycine <=> L-Serine. 5,10-Methylenetetrahydrofolate + Glycine + H2O <=> Tetrahydrofolate + L-Serine (R00945, EC 2.1.2.1). Catalysed by glycine hydroxymethyltransferase: glyA (X921_01270).
* 2-Phospho-D-glycerate <=> Phosphoenolpyruvate. 2-Phospho-D-glycerate <=> Phosphoenolpyruvate + H2O (R00658, EC 4.2.1.11). Catalysed by enolase 1/2/3: eno (X921_02630).
* 10-Formyltetrahydrofolate <=> 5,10-Methenyltetrahydrofolate. 5,10-Methenyltetrahydrofolate + H2O <=> 10-Formyltetrahydrofolate + H+ (R01655, EC 3.5.4.9). Catalysed by methylenetetrahydrofolate dehydrogenase (NADP+) / methenyltetrahydrofolate cyclohydrolase: X921_04180.
* 5,10-Methenyltetrahydrofolate <=> 5,10-Methylenetetrahydrofolate. 5,10-Methylenetetrahydrofolate + NADP+ <=> 5,10-Methenyltetrahydrofolate + NADPH (R01220, EC 1.5.1.5). Catalysed by methylenetetrahydrofolate dehydrogenase (NADP+) / methenyltetrahydrofolate cyclohydrolase: X921_04180.
* Pyruvate <=> Phosphoenolpyruvate. ATP + Pyruvate <=> ADP + Phosphoenolpyruvate (R00200, EC 2.7.1.40). Catalysed by pyruvate kinase: X921_02575.
* L-Glutamate <=> L-Glutamyl-tRNA(Glu). tRNA(Glu) + L-Glutamate + ATP <=> L-Glutamyl-tRNA(Glu) + Diphosphate + AMP (R05578, EC 6.1.1.17). Catalysed by glutamyl-tRNA synthetase: X921_02460.
* Glycerone phosphate <=> Methylglyoxal. Glycerone phosphate <=> Methylglyoxal + Orthophosphate (R01016, EC 4.2.3.3). Catalysed by methylglyoxal synthase: X921_02500.
* D-Fructose 6-phosphate <=> D-Fructose 1,6-bisphosphate. Diphosphate + D-Fructose 6-phosphate <=> Orthophosphate + D-Fructose 1,6-bisphosphate (R00764, EC 2.7.1.90). Catalysed by diphosphate-dependent phosphofructokinase: X921_04210.
* D-Ribose 5-phosphate <=> 5-Phospho-alpha-D-ribose 1-diphosphate. ATP + D-Ribose 5-phosphate <=> AMP + 5-Phospho-alpha-D-ribose 1-diphosphate (R01049, EC 2.7.6.1). Catalysed by ribose-phosphate pyrophosphokinase: X921_01560.
* L-Serine <=> 5,10-Methylenetetrahydromethanopterin. L-Serine + 5,6,7,8-Tetrahydromethanopterin <=> 5,10-Methylenetetrahydromethanopterin + Glycine + H2O (R09099, EC 2.1.2.1). Catalysed by glycine hydroxymethyltransferase: glyA.
* 2-Phospho-D-glycerate <=> 3-Phospho-D-glycerate (R01518, EC 5.4.2.11). Catalysed by 2,3-bisphosphoglycerate-dependent phosphoglycerate mutase: gpmA (X921_00945).
* alpha-D-Glucose 6-phosphate <=> beta-D-Fructose 6-phosphate (R02740, EC 5.3.1.9). Catalysed by glucose-6-phosphate isomerase: pgi.
* 3'-Phosphoadenylyl sulfate <=> Adenylyl sulfate. 3'-Phosphoadenylyl sulfate + H2O <=> Adenylyl sulfate + Orthophosphate (R00508, EC 3.1.3.7). Catalysed by bifunctional oligoribonuclease and PAP phosphatase NrnA: X921_01160.
* Hydrogen sulfide <=> Sulfur. Hydrogen sulfide + NAD+ <=> Sulfur + NADH + H+ (R10419, EC 1.8.1.18). Catalysed by CoA-dependent NAD(P)H sulfur oxidoreductase: X921_00595.
* Hydrogen sulfide <=> Sulfur. Hydrogen sulfide + NADP+ <=> Sulfur + NADPH + H+ (R10438, EC 1.8.1.18). Catalysed by CoA-dependent NAD(P)H sulfur oxidoreductase: X921_00595.
* Thiosulfate <=> Sulfite. Thiosulfate + Cyanide ion <=> Sulfite + Thiocyanate (R01931, EC 2.8.1.1). Catalysed by thiosulfate sulfurtransferase: X921_04230.
* D-Glucose 1-phosphate <=> UDP-glucose. UTP + D-Glucose 1-phosphate <=> Diphosphate + UDP-glucose (R00289, EC 2.7.7.9). Catalysed by UTP--glucose-1-phosphate uridylyltransferase: X921_03280, X921_04295.
* D-Fructose 1-phosphate <=> Glycerone phosphate. D-Fructose 1-phosphate <=> Glycerone phosphate + D-Glyceraldehyde (R02568, EC 4.1.2.13). Catalysed by fructose-bisphosphate aldolase, class II: X921_02050.
* D-Glucose 1-phosphate <=> alpha-D-Glucose 6-phosphate (R00959, EC 5.4.2.2). Catalysed by phosphoglucomutase: X921_04290.
* (S)-Lactate <=> Pyruvate. (S)-Lactate + NAD+ <=> Pyruvate + NADH + H+ (R00703, EC 1.1.1.27). Catalysed by L-lactate dehydrogenase: ldh (X921_03885).
* D-Fructose <=> D-Fructose 1-phosphate. Protein N(pi)-phospho-L-histidine + D-Fructose <=> Protein histidine + D-Fructose 1-phosphate (R03232, EC 2.7.1.202). Catalysed by fructose PTS system EIIBC or EIIC component: X921_01100, X921_02250.

## Modules complete in this genome
* Pentose phosphate pathway, oxidative phase, glucose-6P => ribulose-5P (M00006)
* Phosphate acetyltransferase-acetate kinase pathway, acetyl-CoA => acetate (M00579)
* Sulfur reduction, sulfur => sulfide (M00986)
